Organism: Homo sapiens
Category: Metabolic

Description:
A triglyceride (TG, triacylglycerol, TAG, or triacylglyceride) is an ester derived from glycerol and three fatty acids. Triglycerides are the main constituents of body fat in humans and other animals, as well as vegetable fat. They are also present in the blood to enable the bidirectional transference of adipose fat and blood glucose from the liver, and are a major component of human skin oils. (Wikipedia) De novo biosynthesis of triglycerides is also known as the phosphatidic acid pathway, and it is mainly associated with the liver and adipose tissue. All membrane-localized enzymes are coloured dark green in the image. First, dihydroxyacetone phosphate (or glycerone phosphate) from glycolysis is used by the cytosolic enzyme glycerol-3-phosphate dehydrogenase [NAD(+)] to synthesize sn-glycerol 3-phosphate. Second, the mitochondrial outer membrane enzyme glycerol-3-phosphate acyltransferase esterifies an acyl-group to the sn-1 position of sn-glycerol 3-phosphate to form 1-acyl-sn-glycerol 3-phosphate (lysophosphatidic acid or LPA). The next three steps are localized to the endoplasmic reticulum membrane. The enzyme 1-acyl-sn-glycerol-3-phosphate acyltransferase converts LPA into phosphatidic acid (1,2-diacyl-sn-glycerol 3-phosphate) by esterifying an acyl-group to the sn-2 position of the glycerol backbone. Next, magnesium-dependent phosphatidate phosphatase catalyzes the conversion of phosphatidic acid into diacylglycerol. Last, the enzyme diacylglycerol O-acyltransferase synthesizes triacylglycerol from diacylglycerol and a fatty acyl-CoA.

Reactions:
1. NADH + Dihydroxyacetone phosphate + Hydrogen Ion => NAD + Glycerol 3-phosphate; catalysed by Glycerol-3-phosphate dehydrogenase [NAD(+)], cytoplasmic (GPD1)
2. Docosanoyl-CoA + Glycerol 3-phosphate => Coenzyme A + LPA(22:0/0:0); catalysed by Glycerol-3-phosphate acyltransferase 1, mitochondrial (GPAM)
3. Docosahexaenoyl-CoA + LPA(22:0/0:0) => Coenzyme A + PA(22:0/22:6(4Z,7Z,10Z,13Z,16Z,19Z)); catalysed by 1-acyl-sn-glycerol-3-phosphate acyltransferase alpha (AGPAT1)
4. Water + PA(22:0/22:6(4Z,7Z,10Z,13Z,16Z,19Z)) => DG(22:0/22:6(4Z,7Z,10Z,13Z,16Z,19Z)/0:0) + Phosphate; catalysed by Phosphatidate phosphatase LPIN1 (LPIN1)
5. Nervonoyl-CoA + DG(22:0/22:6(4Z,7Z,10Z,13Z,16Z,19Z)/0:0) => Coenzyme A + TG(22:0/22:6(4Z,7Z,10Z,13Z,16Z,19Z)/24:1(15Z)); catalysed by Diacylglycerol O-acyltransferase 1 (DGAT1)

Linked pathways:
Glycolysis via Dihydroxyacetone phosphate

Proteins:
Glycerol-3-phosphate acyltransferase 1, mitochondrial (GPAM, Q9HCL2); Glycerol-3-phosphate dehydrogenase [NAD(+)], cytoplasmic (GPD1, P21695); 1-acyl-sn-glycerol-3-phosphate acyltransferase alpha (AGPAT1, Q99943); Diacylglycerol O-acyltransferase 1 (DGAT1, O75907); Phosphatidate phosphatase LPIN1 (LPIN1, Q14693)

Metabolites:
Coenzyme A; DG(22:0/22:6(4Z,7Z,10Z,13Z,16Z,19Z)/0:0); Dihydroxyacetone phosphate; Docosahexaenoyl-CoA; Docosanoyl-CoA; Glycerol 3-phosphate; Hydrogen Ion; LPA(22:0/0:0); NAD; NADH; Nervonoyl-CoA; PA(22:0/22:6(4Z,7Z,10Z,13Z,16Z,19Z)); Phosphate; TG(22:0/22:6(4Z,7Z,10Z,13Z,16Z,19Z)/24:1(15Z)); Water

References:
PMID 18238778, PMID 21873652, PMID 16214399, PMID 8944226, PMID 24549054, PMID 7772607, PMID 14702039, PMID 17974005

Pathway: De Novo Triacylglycerol Biosynthesis TG(22:0/22:6(4Z,7Z,10Z,13Z,16Z,19Z)/24:1(15Z)) (SMP0020059, PW020934)